One subsystem of EMBL GEMs Gluconobacter oxydans 621H, a genome-scale metabolic model of Gluconobacter oxydans 621H: 4 reactions and 1 gene.
The model file names no subsystems; reactions are grouped by the subsystem or pathway that their identifiers have in BiGG, VMH, KEGG or MetaCyc, so a group may be only a fragment of its pathway.

1. 3 Hydroxyacyl ACPCoA Transacylase
   (R)-3-Hydroxytetradecanoyl-[acyl-carrier protein] + CoA <=> Acyl carrier protein + (R)-3-hydroxytetradecanoyl-coa  (cytosol)

2. 3 Hydroxyacyl ACPCoA Transacylase
   (R)-3-Hydroxyoctanoyl-[acyl-carrier protein] + CoA <=> Acyl carrier protein + (R)-Hydroxyoctanoyl-CoA  (cytosol)

3. 3R  3 Hydroxyacyl CoANADP oxidoreductase, EC 1.1.1.36
   3-Oxooctanoyl-CoA + H+ + NADPH <=> NADP+ + (R)-Hydroxyoctanoyl-CoA  (cytosol)
   Genes: WP_011252939.1

4. 3R  3 Hydroxyacyl CoANADP oxidoreductase, EC 1.1.1.36
   3-Oxotetradecanoyl-CoA + H+ + NADPH <=> NADP+ + (R)-3-hydroxytetradecanoyl-coa  (cytosol)
   Genes: WP_011252939.1

Subsystem: PHAs Metabolism